AGORA2 Klebsiella pneumoniae DMC0526: Cell wall biosynthesis
Organism: Klebsiella pneumoniae DMC0526
42 reactions and 43 genes.
Reactions are grouped by the subsystem they have in other AGORA2 strains.

1. R07384
   CMP + 2 proton + Plasmenylethanolamine ⇌ 1-Alkenyl-2-acylglycerol + CDP-ethanolamine(1-)  (cytoplasm)
   Genes: HK54_RS16815 or WP_002888562.1

2. Ethanolamine ammonia-lyase, EC 4.3.1.7
   Ethanolamine → Acetaldehyde + Ammonium  (cytoplasm)
   Genes: HK54_RS14910 or HK54_RS21565 or HK54_RS21570 or HK54_RS14905 or HK54_RS00135 or WP_004150804.1

3. Ethanolamine phosphorylase, EC 4.99.1.-
   Ethanolamine + hydrogenphosphate → (2-Aminoethyl)phosphonate + Hydrogen peroxide  (cytoplasm)
   Genes: HK54_RS09780 or HK54_RS14730 or HK54_RS08045

4. glucosamine-1-phosphate N-acetyltransferase, EC 2.3.1.157
   Acetyl-CoA + D-Glucosamine 1-phosphate → N-Acetyl-D-glucosamine 1-phosphate + Coenzyme A + proton  (cytoplasm)
   Genes: 1284796.3.1653_5_4.peg

5. glutamine synthetase (uaaAgld), EC 6.3.1.2
   ATP + Ammonium + Undecaprenyl-diphospho-N-acetylmuramoyl-(N-acetylglucosamine)-L-alanyl-D-glutamyl-L-lysyl-D-alanyl-D-alanine → ADP + proton + hydrogenphosphate + Undecaprenyl-diphospho-N-acetylmuramoyl-(N-acetylglucosamine)-L-alanyl-D-glutaminyl-L-lysyl-D-alanyl-D-alanine  (cytoplasm)
   Genes: HK54_RS20725

6. Hexadecanoyl(palmitoyl)-glycerol-3-phosphate O-acyltransferase
   Glycerol 3-phosphate + fa6coa,Iso-C16:0 CoA Isohexadecanoyl-CoA ⇌ 1-hexadecanoyl-sn-glycerol 3-phosphate + Coenzyme A  (cytoplasm)
   Genes: HK54_RS25180 or WP_002916866.1 or (HK54_RS0128145 and HK54_RS04850)

7. phosphoglucosamine mutase, EC 5.4.2.10
   D-Glucosamine 1-phosphate ⇌ D-Glucosamine 6-phosphate  (cytoplasm)
   Genes: 1284796.3.4576_3.peg

8. Stearoyl-glycerol-3-phosphate O-acyltransferase
   Glycerol 3-phosphate + Stearoyl-CoA (n-C18:0CoA) → 1-octadecanoyl-sn-glycerol 3-phosphate + Coenzyme A  (cytoplasm)
   Genes: HK54_RS25180 or WP_002916866.1 or (HK54_RS0128145 and HK54_RS04850)

9. Tetradecanoyl-CoA(myristoyl)-glycerol-3-phosphate O-acyltransferase
   Glycerol 3-phosphate + Tetradecanoyl-CoA (n-C14:0CoA) ⇌ 1-tetradecanoyl-sn-glycerol 3-phosphate + Coenzyme A  (cytoplasm)
   Genes: WP_002916866.1 or HK54_RS25180 or (HK54_RS04850 and HK54_RS0128145)

10. dTDP-4-amino-4,6-dideoxy-D-glucose transaminase, EC 2.6.1.59
   dTDP-4-dehydro-6-deoxy-alpha-D-glucose(2-) + L-glutamate → 2-Oxoglutarate + dTDP-4-amino-4,6-dideoxy-D-galactose  (cytoplasm)
   Genes: HK54_RS14245

11. dTDP-4-amino-4,6-dideoxy-D-glucose acetyltransferase, EC 2.3.1.210
   Acetyl-CoA + dTDP-4-amino-4,6-dideoxy-D-galactose → Coenzyme A + dTDP-4-acetamido-4,6-dideoxy-D-galactose + proton  (cytoplasm)
   Genes: HK54_RS14250

12. DTDP-4-Dehydrorhamnose 3, 5-Epimerase, EC 5.1.3.13
   dTDP-4-dehydro-6-deoxy-alpha-D-glucose(2-) → dTDP-4-dehydro-6-deoxy-L-mannose(2-)  (cytoplasm)
   Genes: HK54_RS24400 or WP_004152484.1

13. myristoyl-lipoteichoic acid synthesis (n=24), linked, N-acetylglucosamine substituted, EC 2.7.8.-
   Myristoyllipoteichoic acid (n=24), linked, unsubstituted + 24 UDP-N-acetyl-alpha-D-glucosamine(2-) ⇌ 24 proton + Myristoyllipoteichoic acid (n=24), linked, N-acetyl-D-glucosamine + 24 UDP  (cytoplasm)
   Genes: HK54_RS14280 or HK54_RS07190

14. palmitoyl-lipoteichoic acid synthesis (n=24), linked, N-acetylglucosamine substituted, EC 2.7.8.-
   Palmitoyllipoteichoic acid (n=24), linked, unsubstituted + 24 UDP-N-acetyl-alpha-D-glucosamine(2-) ⇌ 24 proton + Palmitoyllipoteichoic acid (n=24), linked, N-acetyl-D-glucosamine + 24 UDP  (cytoplasm)
   Genes: HK54_RS07190 or HK54_RS14280

15. stearoyl-lipoteichoic acid synthesis (n=24), linked, N-acetylglucosamine substituted, EC 2.7.8.-
   Stearoyllipoteichoic acid (n=24), linked, unsubstituted + 24 UDP-N-acetyl-alpha-D-glucosamine(2-) ⇌ 24 proton + Stearoyllipoteichoic acid (n=24), linked, N-acetyl-D-glucosamine + 24 UDP  (cytoplasm)
   Genes: HK54_RS07190 or HK54_RS14280

16. anteisopentadecanoyl-lipoteichoic acid synthesis (n=24), linked, N-acetylglucosamine substituted, EC 2.7.8.-
   Anteisopentadecanoyllipoteichoic acid (n=24), linked, unsubstituted + 24 UDP-N-acetyl-alpha-D-glucosamine(2-) ⇌ Anteisopentadecanoyllipoteichoic acid (n=24), linked, N-acetyl-D-glucosamine + 24 proton + 24 UDP  (cytoplasm)
   Genes: HK54_RS07190 or HK54_RS14280

17. anteisoheptadecanoyl-lipoteichoic acid synthesis (n=24), linked, N-acetylglucosamine substituted, EC 2.7.8.-
   Anteisoheptadecanoyllipoteichoic acid (n=24), linked, unsubstituted + 24 UDP-N-acetyl-alpha-D-glucosamine(2-) ⇌ Anteisoheptadecanoyllipoteichoic acid (n=24), linked, N-acetyl-D-glucosamine + 24 proton + 24 UDP  (cytoplasm)
   Genes: HK54_RS07190 or HK54_RS14280

18. isotetradecanoyl-lipoteichoic acid synthesis (n=24), linked, N-acetylglucosamine substituted, EC 2.7.8.-
   Isotetradecanoyllipoteichoic acid (n=24), linked, unsubstituted + 24 UDP-N-acetyl-alpha-D-glucosamine(2-) ⇌ 24 proton + Isotetradecanoyllipoteichoic acid (n=24), linked, N-acetyl-D-glucosamine + 24 UDP  (cytoplasm)
   Genes: HK54_RS14280 or HK54_RS07190

19. isopentadecanoyl-lipoteichoic acid synthesis (n=24), linked, N-acetylglucosamine substituted, EC 2.7.8.-
   Isopentadecanoyllipoteichoic acid (n=24), linked, unsubstituted + 24 UDP-N-acetyl-alpha-D-glucosamine(2-) ⇌ 24 proton + Isopentadecanoyllipoteichoic acid (n=24), linked, N-acetyl-D-glucosamine + 24 UDP  (cytoplasm)
   Genes: HK54_RS14280 or HK54_RS07190

20. isohexadecanoyl-lipoteichoic acid synthesis (n=24), linked, N-acetylglucosamine substituted, EC 2.7.8.-
   Isohexadecanoyllipoteichoic acid (n=24), linked, unsubstituted + 24 UDP-N-acetyl-alpha-D-glucosamine(2-) ⇌ 24 proton + Isohexadecanoyllipoteichoic acid (n=24), linked, N-acetyl-D-glucosamine + 24 UDP  (cytoplasm)
   Genes: HK54_RS14280 or HK54_RS07190

21. isoheptadecanoyl-lipoteichoic acid synthesis (n=24), linked, N-acetylglucosamine substituted, EC 2.7.8.-
   Isoheptadecanoyllipoteichoic acid (n=24), linked, unsubstituted + 24 UDP-N-acetyl-alpha-D-glucosamine(2-) ⇌ 24 proton + Isoheptadecanoyllipoteichoic acid (n=24), linked, N-acetyl-D-glucosamine + 24 UDP  (cytoplasm)
   Genes: HK54_RS14280 or HK54_RS07190

22. Teichoic acid D-alanine substituted export
   Peptidoglycan polymer (n-1 subunits) + Prenol-45n teichoic acid-alanine substituted ⇌ glycerol teichoic acid (n=45), linked, D-ala substituted + Undecaprenyl phosphate  (cytoplasm)
   Genes: HK54_RS24440 and unknown gene

23. UDP-N-acetylglucosamine:undecaprenylphosphate N-acetylglucosamine -1-phosphate transferase, EC 2.7.8.33
   UDP-N-acetyl-alpha-D-glucosamine(2-) + Undecaprenyl phosphate → UMP + Undecaprenyl diphospho N-acetyl-glucosamine  (cytoplasm)
   Genes: HK54_RS14280 or HK54_RS07190

24. phospho-N-acetylmuramoyl-pentapeptide-transferase (gamma-glutamate), EC 2.7.8.13
   UDP-N-acetylmuramoyl-L-alanyl-gamma-D-glutamyl-L-lysyl-D-alanyl-D-alanine + Undecaprenyl phosphate → Undecaprenyl-diphospho-N-acetylmuramoyl-L-alanyl-gamma-D-glutamyl-L-lysyl-D-alanyl-D-alanine + UMP  (cytoplasm)
   Genes: HK54_RS16815 or WP_002888562.1

25. UDP-N-acetylglucosamine-N-acetylmuramyl-(pentapeptide)pyrophosphoryl-undecaprenol N-acetylglucosamine transferase, EC 2.4.1.227
   Undecaprenyl-diphospho-N-acetylmuramoyl-L-alanyl-gamma-D-glutamyl-L-lysyl-D-alanyl-D-alanine + UDP-N-acetyl-alpha-D-glucosamine(2-) → proton + Undecaprenyl-diphospho-N-acetylmuramoyl-(N-acetylglucosamine)-L-alanyl-gamma-D-glutamyl-L-lysyl-D-alanyl-D-alanine + UDP  (cytoplasm)
   Genes: HK54_RS16830 or WP_002888566.1

26. glutamine synthetase (uaaGgla), EC 6.3.1.2
   ATP + Ammonium + Undecaprenyl-diphospho-N-acetylmuramoyl-(N-acetylglucosamine)-L-alanyl-gamma-D-glutamyl-L-lysyl-D-alanyl-D-alanine → ADP + proton + hydrogenphosphate + Undecaprenyl-diphospho-N-acetylmuramoyl-(N-acetylglucosamine)-L-alanyl-D-isoglutaminyl-L-lysyl-D-alanyl-D-alanine  (cytoplasm)
   Genes: HK54_RS20725

27. phospho-N-acetylmuramoyl-pentapeptide-transferase (meso-2,6-diaminopimelate), EC 2.7.8.13
   Undecaprenyl phosphate + UDP-N-acetylmuramoyl-L-alanyl-D-glutamyl-meso-2,6-diaminopimeloyl-D-alanyl-D-alanine → Undecaprenyl-diphospho-N-acetylmuramoyl-L-alanyl-D-glutamyl-meso-2,6-diaminopimeloyl-D-alanyl-D-alanine + UMP  (cytoplasm)
   Genes: WP_002888562.1 or HK54_RS16815

28. UDP-N-acetylglucosamine-N-acetylmuramyl-(pentapeptide)pyrophosphoryl-undecaprenol N-acetylglucosamine transferase, EC 2.4.1.227
   UDP-N-acetyl-alpha-D-glucosamine(2-) + Undecaprenyl-diphospho-N-acetylmuramoyl-L-alanyl-D-glutamyl-meso-2,6-diaminopimeloyl-D-alanyl-D-alanine → proton + Undecaprenyl-diphospho-N-acetylmuramoyl-(N-acetylglucosamine)-L-ala-D-glu-meso-2,6-diaminopimeloyl-D-ala-D-ala + UDP  (cytoplasm)
   Genes: HK54_RS16830 or WP_002888566.1

29. glutamine synthetase (uaagmda), EC 6.3.1.2
   ATP + Ammonium + Undecaprenyl-diphospho-N-acetylmuramoyl-(N-acetylglucosamine)-L-ala-D-glu-meso-2,6-diaminopimeloyl-D-ala-D-ala → ADP + proton + hydrogenphosphate + Undecaprenyl-diphospho-N-acetylmuramoyl-(N-acetylglucosamine)-L-alanyl-D-glutaminyl-meso-2,6-diaminopimeloyl-D-alanyl-D-alanine  (cytoplasm)
   Genes: HK54_RS20725

30. Peptidoglycan subunit synthesis
   Peptidoglycan polymer (n-1 subunits) + proton + Undecaprenyl-diphospho-N-acetylmuramoyl-(N-acetylglucosamine)-L-ala-D-glu-meso-2,6-diaminopimeloyl-D-ala-D-ala → Peptidoglycan polymer (n subunits) + Carbon dioxide + Undecaprenyl diphosphate  (cytoplasm)
   Genes: HK54_RS08110 or HK54_RS22885

31. undecaprenyl-diphosphatase, EC 3.6.1.27
   Water + Undecaprenyl diphosphate → proton + hydrogenphosphate + Undecaprenyl phosphate  (cytoplasm)
   Genes: WP_004141974.1 or WP_004144532.1 or HK54_RS04860

32. Teichoic acid glucose substituted export
   Peptidoglycan polymer (n-1 subunits) + Prenol-45n teichoic acid-glucose substituted ⇌ glycerol teichoic acid (n=45), linked, glucose substituted + Undecaprenyl phosphate  (cytoplasm)
   Genes: HK54_RS24440 and unknown gene

33. Teichoic acid unsubstituted export
   Peptidoglycan polymer (n-1 subunits) + Prenol-45n teichoic acid ⇌ glycerol teichoic acid (n=45), linked, unsubstituted + Undecaprenyl phosphate  (cytoplasm)
   Genes: HK54_RS24440 and unknown gene

34. UDP-N-acetylenolpyruvoylglucosamine reductase, EC 1.1.1.158
   proton + Nicotinamide adenine dinucleotide phosphate - reduced + UDP-N-acetyl-3-O-(1-carboxyvinyl)-D-glucosamine → Nicotinamide adenine dinucleotide phosphate + UDP-N-acetylmuramate  (cytoplasm)
   Genes: HK54_RS0128065 or WP_002883510.1

35. UDP-N-acetylmuramoyl-L-alanine synthetase, EC 6.3.2.8
   L-alanine + ATP + UDP-N-acetylmuramate → ADP + proton + hydrogenphosphate + UDP-N-acetylmuramoyl-L-alanine  (cytoplasm)
   Genes: HK54_RS16835 or WP_002895648.1 or WP_002903703.1

36. UDP-N-acetylmuramoyl-L-alanyl-D-glutamate synthetase, EC 6.3.2.9
   ATP + D-Glutamate + UDP-N-acetylmuramoyl-L-alanine → ADP + proton + hydrogenphosphate + UDP-N-acetylmuramoyl-L-alanyl-D-glutamate  (cytoplasm)
   Genes: HK54_RS16820

37. UDP-N-acetylmuramoyl-L-alanyl-D-glutamate:L-lysine ligase
   ATP + L-lysine + UDP-N-acetylmuramoyl-L-alanyl-D-glutamate ⇌ ADP + proton + hydrogenphosphate + UDP-N-acetylmuramoyl-L-alanyl-alpha-D-glutamyl-L-lysine  (cytoplasm)
   Genes: HK54_RS0126750 or WP_002916490.1

38. UDP-N-acetylmuramoyl-L-alanyl-D-glutamyl-meso-2,6-diaminopimelate synthetase, EC 6.3.2.13
   meso-2,6-Diaminoheptanedioate + ATP + UDP-N-acetylmuramoyl-L-alanyl-D-glutamate → ADP + proton + hydrogenphosphate + UDP-N-acetylmuramoyl-L-alanyl-D-gamma-glutamyl-meso-2,6-diaminopimelate  (cytoplasm)
   Genes: HK54_RS16805

39. UDP-N-acetylmuramoyl-L-alanyl-D-glutamyl-meso-2,6-diaminopimeloyl-D-alanyl-D-alanine synthetase, EC 6.3.2.15
   D-Alanyl-D-alanine + ATP + UDP-N-acetylmuramoyl-L-alanyl-D-gamma-glutamyl-meso-2,6-diaminopimelate → ADP + proton + hydrogenphosphate + UDP-N-acetylmuramoyl-L-alanyl-D-glutamyl-meso-2,6-diaminopimeloyl-D-alanyl-D-alanine  (cytoplasm)

40. UDP-N-acetylmuramate:NADP+ oxidoreductase
   proton + Nicotinamide adenine dinucleotide - reduced + UDP-N-acetyl-3-O-(1-carboxyvinyl)-D-glucosamine → Nicotinamide adenine dinucleotide + UDP-N-acetylmuramate  (cytoplasm)
   Genes: WP_002883510.1

41. Undecaprenyl diphosphate synthase, EC 2.5.1.31
   Farnesyl diphosphate + 8 Isopentenyl diphosphate → 8 Diphosphate + Undecaprenyl diphosphate  (cytoplasm)
   Genes: HK54_RS23000

42. URFGTT, EC 2.1.1.-
   2-Octaprenyl-6-methoxy-1,4-benzoquinone + S-Adenosyl-L-methionine → 2-Octaprenyl-3-methyl-6-methoxy-1,4-benzoquinone + S-Adenosyl-L-homocysteine + proton  (cytoplasm)
   Genes: 1284796.3.2567_13.peg